One subsystem of AGORA2 Clostridium botulinum E3 str Alaska E43, a genome-scale metabolic model of Clostridium botulinum E3 str Alaska E43, version 2.01: 23 reactions and 19 genes.

- 2 ATP + L-glutamine + Water + Bicarbonate → 2 ADP + Carbamoyl phosphate + L-glutamate + 2 proton + hydrogenphosphate in the cytosol. Carbamoyl-Phosphate Synthase (Glutamine-Hydrolysing) (EC 6.3.5.5), encoded by 508767.5.43_4.peg or 508767.5.44_1.peg.
- L-aspartate + Carbamoyl phosphate → N-Carbamoyl-L-aspartate + proton + hydrogenphosphate in the cytosol. aspartate carbamoyltransferase (EC 2.1.3.2), encoded by 508767.5.2267_5.peg.
- (S)-dihydroorotate + Water ⇌ N-Carbamoyl-L-aspartate + proton in the cytosol. Dihydroorotase (EC 3.5.2.3), encoded by 508767.5.2265_6.peg.
- ATP + L-glutamine + Water + UTP → ADP + CTP + L-glutamate + 2 proton + hydrogenphosphate in the cytosol. CTP Synthase (Glutamine) (EC 6.3.4.2), encoded by 508767.5.410_19.peg.
- (S)-dihydroorotate + Ubiquinone-8 → Orotate + Ubiquinol-8 in the cytosol. dihydoorotic acid dehydrogenase (quinone8) (EC 1.3.5.2), encoded by 508767.5.520.peg.
- Orotate + 5-Phospho-alpha-D-ribose 1-diphosphate → Orotidine 5-phosphate + Diphosphate in the cytosol. Orotidine-5-phosphate pyrophosphate phosphoribosyltransferase (EC 2.4.2.10), encoded by 508767.5.2261_13.peg.
- proton + Orotidine 5-phosphate → Carbon dioxide + UMP in the cytosol. Orotidine-5-Phosphate Decarboxylase (EC 4.1.1.23), encoded by 508767.5.2264_14.peg.
- (S)-dihydroorotate + Menaquinone 8 → Menaquinol 8 + Orotate in the cytosol. dihydroorotic acid (menaquinone-8) (EC 1.3.5.2), encoded by 508767.5.520.peg.
- ATP + Uridine → ADP + proton + UMP in the cytosol. Uridine Kinase (ATP:Uridine) (EC 2.7.1.213, 2.7.1.48), encoded by CLH_RS04790 or (CLH_RS13765 or WP_003369232.1).
- Cytidine + dCTP → CMP + dCDP + proton in the cytosol. cytidine kinase (dCTP:Cytidine) (EC 2.7.1.48), encoded by CLH_RS04790.
- Cytidine + dUTP → CMP + dUDP + proton in the cytosol. cytidine kinase (dUTP:Cytidine) (EC 2.7.1.48), encoded by CLH_RS04790.
- Cytidine + dATP → CMP + dADP + proton in the cytosol. cytidine kinase (dATP:Cytidine) (EC 2.7.1.48), encoded by CLH_RS04790.
- Cytidine + dGTP → CMP + dGDP + proton in the cytosol. cytidine kinase (dGTP:Cytidine) (EC 2.7.1.48), encoded by CLH_RS04790.
- Cytidine + dTTP → CMP + dTDP + proton in the cytosol. cytidine kinase (dTTP:Cytidine) (EC 2.7.1.48), encoded by CLH_RS04790.
- GTP + Uridine → GDP + proton + UMP in the cytosol. uridine kinase (GTP:Uridine) (EC 2.7.1.48), encoded by CLH_RS04790 or (WP_003369232.1 or CLH_RS13765).
- ITP(3-) + Uridine → proton + IDP(3-) + UMP in the cytosol. uridine kinase (ITP:Uridine) (EC 2.7.1.48), encoded by CLH_RS04790 or (CLH_RS13765 or WP_003369232.1).
- Uridine + UTP → proton + UDP + UMP in the cytosol. uridine kinase (UTP:Uridine) (EC 2.7.1.48), encoded by CLH_RS04790.
- dCTP + Uridine → dCDP + proton + UMP in the cytosol. uridine kinase (dCTP:Uridine) (EC 2.7.1.48), encoded by CLH_RS04790.
- dUTP + Uridine → dUDP + proton + UMP in the cytosol. uridine kinase (dUTP:Uridine) (EC 2.7.1.48), encoded by CLH_RS04790.
- dATP + Uridine → dADP + proton + UMP in the cytosol. uridine kinase (dATP:Uridine) (EC 2.7.1.48), encoded by CLH_RS04790.
- dGTP + Uridine → dGDP + proton + UMP in the cytosol. uridine kinase (dGTP:Uridine) (EC 2.7.1.48), encoded by CLH_RS04790.
- dTTP + Uridine → dTDP + proton + UMP in the cytosol. uridine kinase (dTTP:Uridine) (EC 2.7.1.48), encoded by CLH_RS04790.
- alpha-D-Ribose 5-phosphate + uracil ⇌ Water + Pseudouridine 5-phosphate in the cytosol. yUMP synthetase (EC 4.2.1.70), encoded by (CLH_RS01310 and CLH_RS05950) or (unknown gene and (CLH_RS07415 or WP_012451048.1) and unknown gene and CLH_RS12525 and (CLH_RS01890 or CLH_RS14810) and CLH_RS10600).

Subsystem: Pyrimidine synthesis